1262874.0 (lanl/friendlyNets): One carbon pool by folate
Organism: Eggerthella sp. CAG:1427
9 reactions and 7 genes.
The model file names no subsystems; reactions are grouped by the subsystem or pathway that their identifiers have in BiGG, VMH, KEGG or MetaCyc, so a group may be only a fragment of its pathway.

1. 5,10-methylenetetrahydrofolate:NADP+ oxidoreductase, EC 1.5.1.5
   NADP + 5-10-Methylenetetrahydrofolate ⇌ 5-10-Methenyltetrahydrofolate + NADPH  (cytosol)
   Genes: CCY05557.1

2. 5,10-Methenyltetrahydrofolate 5-hydrolase(decyclizing), EC 3.5.4.9
   H2O + 5-10-Methenyltetrahydrofolate ⇌ H+ + 10-Formyltetrahydrofolate  (cytosol)
   Genes: CCY05557.1

3. 5-Formiminotetrahydrofolate ammonia-lyase (cyclizing), EC 4.3.1.4
   NH3 + 5-10-Methenyltetrahydrofolate → 5-Formiminotetrahydrofolate + 2 H+  (cytosol)
   Genes: CCY05556.1

4. rxn03005, EC 2.1.2.2
   N-Formyl-GAR + 2 H+ + Tetrahydrofolate ⇌ GAR + H2O + 5-10-Methenyltetrahydrofolate  (cytosol)
   Genes: CCY06157.1

5. S-Aminomethyldihydrolipoylprotein:(6S)-tetrahydrofolate aminomethyltransferase (ammonia-forming), EC 2.1.2.10
   H2O + 5-10-Methenyltetrahydrofolate ⇌ H+ + 5-Formyltetrahydrofolate  (cytosol)
   Genes: CCY05499.1

6. 5-Formyltetrahydrofolate cyclo-ligase (ADP-forming), EC 6.3.3.2
   5-Formyltetrahydrofolate + ATP → ADP + Phosphate + 5-10-Methenyltetrahydrofolate  (cytosol)
   Genes: CCY05897.1

7. Dihydrofolate:NADP+ oxidoreductase, EC 1.5.1.3
   Folate + NADPH + H+ → NADP + Dihydrofolate  (cytosol)

8. 5,6,7,8-Tetrahydrofolate:NADP+ oxidoreductase, EC 1.5.1.3
   NADPH + H+ + Dihydrofolate → NADP + Tetrahydrofolate  (cytosol)

9. Formate:tetrahydrofolate ligase (ADP-forming), EC 6.3.4.3
   ATP + Formate + Tetrahydrofolate → ADP + Phosphate + 10-Formyltetrahydrofolate  (cytosol)
   Genes: CCY05555.1 or CCY06288.1